SRR9274647.asm1 (Gibbons-Lab/2021_microbiome_course_data): Cell Envelope Biosynthesis
Organism: an organism or community that the file does not name
46 reactions and 25 genes.
The model file names no subsystems; reactions are grouped by the subsystem or pathway that their identifiers have in BiGG, VMH, KEGG or MetaCyc, so a group may be only a fragment of its pathway.

1. D-alanine-D-alanine ligase (reversible), EC 6.3.2.4
   2 D-Alanine + ATP <-> ADP + D-Alanyl-D-alanine + H+ + Phosphate  (cytosol)
   Genes: k141_12_36
   Rhea 11224, 11225; KEGG R01150; MetaNetX MNXR95678

2. UDP-N-acetylmuramoyl-L-alanyl-D-glutamyl-meso-2,6-diaminopimeloyl-D-alanyl-D-alanine synthetase, EC 6.3.2.10
   D-Alanyl-D-alanine + ATP + UDP-N-acetylmuramoyl-L-alanyl-D-gamma-glutamyl-meso-2,6-diaminopimelate -> ADP + H+ + Phosphate + UDP-N-acetylmuramoyl-L-alanyl-D-glutamyl-meso-2,6-diaminopimeloyl-D-alanyl-D-alanine  (cytosol)
   Genes: k141_19_195
   MetaNetX MNXR105094

3. Phospho-N-acetylmuramoyl-pentapeptide-transferase (meso-2,6-diaminopimelate), EC 2.7.8.13
   Undecaprenyl phosphate + UDP-N-acetylmuramoyl-L-alanyl-D-glutamyl-meso-2,6-diaminopimeloyl-D-alanyl-D-alanine -> Undecaprenyl-diphospho-N-acetylmuramoyl-L-alanyl-D-glutamyl-meso-2,6-diaminopimeloyl-D-alanyl-D-alanine + UMP  (cytosol)
   Genes: k141_19_194
   MetaNetX MNXR102373

4. UDP-N-acetylglucosamine-N-acetylmuramyl-(pentapeptide)pyrophosphoryl-undecaprenol N-acetylglucosamine transferase, EC 2.4.1.227
   UDP-N-acetyl-D-glucosamine + Undecaprenyl-diphospho-N-acetylmuramoyl-L-alanyl-D-glutamyl-meso-2,6-diaminopimeloyl-D-alanyl-D-alanine -> H+ + Undecaprenyl-diphospho-N-acetylmuramoyl-(N-acetylglucosamine)-L-ala-D-glu-meso-2,6-diaminopimeloyl-D-ala-D-ala + UDP  (cytosol)
   Genes: k141_19_191
   Rhea 31227, 31228; KEGG R05032, R06174; MetaNetX MNXR139325

5. Fatty-acid-CoA thioesterase (decanoate), EC 3.1.2.2
   Decanoyl-CoA (n-C10:0CoA) + H2O -> CoA + Decanoate (n-C10:0) + H+  (cytosol)
   Genes: k141_28_281
   MetaNetX MNXR99127

6. Fatty-acid-CoA thioesterase (octanoate)
   H2O + Octanoyl-CoA (n-C8:0CoA) -> CoA + H+ + Octanoate (n-C8:0)  (cytosol)
   Genes: k141_28_281
   Rhea 30143, 30144; MetaNetX MNXR99140

7. Acyl-[acyl-carrier-protein] synthetase  (n-C8:0), EC 6.2.1.
   Acyl carrier protein + ATP + Octanoate (n-C8:0) -> AMP + Octanoyl-ACP (n-C8:0ACP) + Diphosphate  (cytosol)
   Genes: k141_17_28
   MetaNetX MNXR95148

8. Fatty-acyl-ACP hydrolase, EC 3.1.2.21
   H2O + Octanoyl-ACP (n-C8:0ACP) -> Acyl carrier protein + H+ + Octanoate (n-C8:0)  (cytosol)
   MetaNetX MNXR99125

9. Acyl-[acyl-carrier-protein] synthetase  (n-C14:1), EC 6.2.1.20
   Acyl carrier protein + ATP + Tetradecenoate (n-C14:1) -> AMP + Diphosphate + Cis-tetradec-7-enoyl-[acyl-carrier protein] (n-C14:1)  (cytosol)
   Genes: k141_17_28
   MetaNetX MNXR95141

10. Fatty-acyl-ACP hydrolase, EC 3.1.2.14
   H2O + Cis-tetradec-7-enoyl-[acyl-carrier protein] (n-C14:1) -> Acyl carrier protein + H+ + Tetradecenoate (n-C14:1)  (cytosol)
   Genes: k141_12_102
   MetaNetX MNXR99093

11. Acyl-[acyl-carrier-protein] synthetase  (n-C16:1)
   Acyl carrier protein + ATP + Hexadecenoate (n-C16:1) -> AMP + Cis-hexadec-9-enoyl-[acyl-carrier protein] (n-C16:1) + Diphosphate  (cytosol)
   Genes: k141_17_28
   MetaNetX MNXR95143

12. Fatty-acyl-ACP hydrolase, EC 3.1.2.14
   H2O + Cis-hexadec-9-enoyl-[acyl-carrier protein] (n-C16:1) -> Acyl carrier protein + H+ + Hexadecenoate (n-C16:1)  (cytosol)
   Genes: k141_12_102
   MetaNetX MNXR99103

13. Acyl-[acyl-carrier-protein] synthetase  (n-C12:0), EC 6.2.1.
   Acyl carrier protein + ATP + Dodecanoate (n-C12:0) -> AMP + Dodecanoyl-ACP (n-C12:0ACP) + Diphosphate  (cytosol)
   Genes: k141_17_28
   MetaNetX MNXR95146

14. Fatty-acyl-ACP hydrolase, EC 3.1.2.21
   Dodecanoyl-ACP (n-C12:0ACP) + H2O -> Acyl carrier protein + Dodecanoate (n-C12:0) + H+  (cytosol)
   Genes: k141_12_102
   MetaNetX MNXR99087

15. Fatty-acid-CoA ligase (dodecanoate transport via vectoral Co-A coupling)
   ATP [cytosol] + CoA [cytosol] + Dodecanoate (n-C12:0) [periplasm] + H+ [periplasm] -> AMP [cytosol] + Dodecanoyl-CoA (n-C12:0CoA) [cytosol] + H+ [cytosol] + Diphosphate [cytosol]
   Genes: k141_20_133 or k141_20_192
   MetaNetX MNXR99144

16. Fatty-acid-CoA thioesterase (dodecanoate), EC 3.1.2.2
   Dodecanoyl-CoA (n-C12:0CoA) + H2O -> CoA + Dodecanoate (n-C12:0) + H+  (cytosol)
   Genes: k141_28_281
   MetaNetX MNXR99128

17. Fatty-acid-CoA ligase (tetradecanoate transport via vectoral Co-A coupling)
   ATP [cytosol] + CoA [cytosol] + H+ [periplasm] + Tetradecanoate (n-C14:0) [periplasm] -> AMP [cytosol] + H+ [cytosol] + Diphosphate [cytosol] + Tetradecanoyl-CoA (n-C14:0CoA) [cytosol]
   Genes: k141_20_133 or k141_20_192
   MetaNetX MNXR99147

18. Fatty-acid-CoA thioesterase (tetradecanoate), EC 3.1.2.2
   H2O + Tetradecanoyl-CoA (n-C14:0CoA) -> CoA + H+ + Tetradecanoate (n-C14:0)  (cytosol)
   Genes: k141_28_281
   MetaNetX MNXR99129

19. Fatty-acid-CoA ligase (tetradecenoate transport via vectoral Co-A coupling)
   ATP [cytosol] + CoA [cytosol] + H+ [periplasm] + Tetradecenoate (n-C14:1) [periplasm] -> AMP [cytosol] + H+ [cytosol] + Diphosphate [cytosol] + Tetradecenoyl-CoA (n-C14:1CoA) [cytosol]
   Genes: k141_20_133 or k141_20_192
   MetaNetX MNXR99149

20. Fatty-acid-CoA thioesterase (tetradecenoate)
   H2O + Tetradecenoyl-CoA (n-C14:1CoA) -> CoA + H+ + Tetradecenoate (n-C14:1)  (cytosol)
   Genes: k141_28_281
   MetaNetX MNXR99130

21. Fatty-acid-CoA ligase (hexadecanoate transport via vectoral Co-A coupling)
   ATP [cytosol] + CoA [cytosol] + H+ [periplasm] + Hexadecanoate (n-C16:0) [periplasm] -> AMP [cytosol] + H+ [cytosol] + Palmitoyl-CoA (n-C16:0CoA) [cytosol] + Diphosphate [cytosol]
   Genes: k141_20_133 or k141_20_192
   Rhea 51716, 51717; MetaNetX MNXR99155

22. Fatty-acid-CoA thioesterase (hexadecanoate), EC 3.1.2.2, 3.1.2.22
   H2O + Palmitoyl-CoA (n-C16:0CoA) -> CoA + H+ + Hexadecanoate (n-C16:0)  (cytosol)
   Genes: k141_28_281
   Rhea 16645, 16646; KEGG R01274; MetaNetX MNXR99131

23. Fatty-acid-CoA ligase (hexadecenoate transport via vectoral Co-A coupling)
   ATP [cytosol] + CoA [cytosol] + H+ [periplasm] + Hexadecenoate (n-C16:1) [periplasm] -> AMP [cytosol] + H+ [cytosol] + Hexadecenoyl-CoA (n-C16:1CoA) [cytosol] + Diphosphate [cytosol]
   Genes: k141_20_133 or k141_20_192
   MetaNetX MNXR99158

24. Fatty-acid-CoA thioesterase (hexadecenoate)
   H2O + Hexadecenoyl-CoA (n-C16:1CoA) -> CoA + H+ + Hexadecenoate (n-C16:1)  (cytosol)
   Genes: k141_28_281
   MetaNetX MNXR99132

25. Fatty-acid-CoA ligase (octadecanoate transport via vectoral Co-A coupling)
   ATP [cytosol] + CoA [cytosol] + H+ [periplasm] + Octadecanoate (n-C18:0) [periplasm] -> AMP [cytosol] + H+ [cytosol] + Diphosphate [cytosol] + Stearoyl-CoA (n-C18:0CoA) [cytosol]
   Genes: k141_20_133 or k141_20_192
   Rhea 51720, 51721; MetaNetX MNXR99167

26. Fatty-acid-CoA thioesterase (octadecanoate), EC 3.1.2.2
   H2O + Stearoyl-CoA (n-C18:0CoA) -> CoA + H+ + Octadecanoate (n-C18:0)  (cytosol)
   Genes: k141_28_281
   Rhea 30139, 30140; KEGG R08174; MetaNetX MNXR99133

27. Fatty-acid-CoA ligase (octadecenoate transport via vectoral Co-A coupling)
   ATP [cytosol] + CoA [cytosol] + H+ [periplasm] + Octadecenoate (n-C18:1) [periplasm] -> AMP [cytosol] + H+ [cytosol] + Octadecenoyl-CoA (n-C18:1CoA) [cytosol] + Diphosphate [cytosol]
   Genes: k141_20_133 or k141_20_192
   MetaNetX MNXR99173

28. Fatty-acid-CoA thioesterase (octadecenoate)
   H2O + Octadecenoyl-CoA (n-C18:1CoA) -> CoA + H+ + Octadecenoate (n-C18:1)  (cytosol)
   Genes: k141_28_281
   MetaNetX MNXR99134

29. Fatty-acid-CoA ligase (hexanoate transport via vectoral Co-A coupling)
   ATP [cytosol] + CoA [cytosol] + H+ [periplasm] + Hexanoate (n-C6:0) [periplasm] -> AMP [cytosol] + H+ [cytosol] + Hexanoyl-CoA (n-C6:0CoA) [cytosol] + Diphosphate [cytosol]
   Genes: k141_20_133 or k141_20_192
   MetaNetX MNXR99204

30. Fatty-acid-CoA thioesterase (hexanoate)
   H2O + Hexanoyl-CoA (n-C6:0CoA) -> CoA + H+ + Hexanoate (n-C6:0)  (cytosol)
   Genes: k141_28_281
   MetaNetX MNXR99139

31. Glucosamine-1-phosphate N-acetyltransferase, EC 2.3.1.157, 2.3.1.4
   Acetyl-CoA + D-Glucosamine 1-phosphate -> N-Acetyl-D-glucosamine 1-phosphate + CoA + H+  (cytosol)
   Genes: k141_23_79
   MetaNetX MNXR99841

32. UDP-N-acetylglucosamine diphosphorylase, EC 2.7.7.23
   N-Acetyl-D-glucosamine 1-phosphate + H+ + UTP -> Diphosphate + UDP-N-acetyl-D-glucosamine  (cytosol)
   Genes: k141_23_79
   MetaNetX MNXR105033

33. UDP-N-acetylglucosamine 1-carboxyvinyltransferase, EC 2.5.1.7
   Phosphoenolpyruvate + UDP-N-acetyl-D-glucosamine -> Phosphate + UDP-N-acetyl-3-O-(1-carboxyvinyl)-D-glucosamine  (cytosol)
   Genes: k141_12_33
   Rhea 18681, 18682; KEGG R00660; MetaNetX MNXR105032

34. UDP-N-acetylenolpyruvoylglucosamine reductase, EC 1.3.1.98
   H+ + NADPH + UDP-N-acetyl-3-O-(1-carboxyvinyl)-D-glucosamine -> NADP+ + UDP-N-acetylmuramate  (cytosol)
   Genes: k141_12_142
   Rhea 12248, 12249; KEGG R03192; MetaNetX MNXR141027

35. UDP-N-acetylmuramoyl-L-alanine synthetase, EC 6.3.2.8
   L-Alanine + ATP + UDP-N-acetylmuramate -> ADP + H+ + Phosphate + UDP-N-acetylmuramoyl-L-alanine  (cytosol)
   Genes: k141_19_190 or k141_5_30
   Rhea 23372, 23373; KEGG R03193; MetaNetX MNXR141024

36. UDP-N-acetylmuramoyl-L-alanyl-D-glutamate synthetase, EC 6.3.2.9
   ATP + D-Glutamate + UDP-N-acetylmuramoyl-L-alanine -> ADP + H+ + Phosphate + UDP-N-acetylmuramoyl-L-alanyl-D-glutamate  (cytosol)
   Genes: k141_19_176 or k141_19_193
   Rhea 16429, 16430; KEGG R02783; MetaNetX MNXR105038

37. UDP-N-acetylmuramoyl-L-alanyl-D-glutamyl-meso-2,6-diaminopimelate synthetase, EC 6.3.2.13
   Meso-2,6-Diaminoheptanedioate + ATP + UDP-N-acetylmuramoyl-L-alanyl-D-glutamate -> ADP + H+ + Phosphate + UDP-N-acetylmuramoyl-L-alanyl-D-gamma-glutamyl-meso-2,6-diaminopimelate  (cytosol)
   Genes: k141_19_176 or k141_19_193 or k141_19_195
   MetaNetX MNXR105013

38. UTP-glucose-1-phosphate uridylyltransferase (irreversible), EC 2.7.7.64, 2.7.7.9
   D-Glucose 1-phosphate + H+ + UTP -> Diphosphate + UDPglucose  (cytosol)
   Genes: k141_23_19 or k141_7_2
   Rhea 19889, 19890; KEGG R00289; MetaNetX MNXR143121

39. Glutamine-fructose-6-phosphate transaminase, EC 2.6.1.16
   D-Fructose 6-phosphate + L-Glutamine -> D-Glucosamine 6-phosphate + L-Glutamate  (cytosol)
   Genes: k141_28_206
   MetaNetX MNXR100107

40. Phosphoglucosamine mutase, EC 5.4.2.10
   D-Glucosamine 1-phosphate <-> D-Glucosamine 6-phosphate  (cytosol)
   Genes: k141_4_24
   Rhea 23424, 23425; KEGG R02060; MetaNetX MNXR102526

41. Glutamate racemase, EC 5.1.1.3
   D-Glutamate <-> L-Glutamate  (cytosol)
   Genes: k141_19_282
   Rhea 12813, 12814; KEGG R00260; MetaNetX MNXR100288

42. Myo-inositol 1-phosphatase, EC 3.1.3.25
   H2O + 1D-myo-Inositol 1-phosphate -> Myo-Inositol + Phosphate  (cytosol)
   Genes: k141_28_127
   Rhea 27670, 27671; KEGG R01185; MetaNetX MNXR101570

43. Undecaprenyl-diphosphatase
   H2O + Undecaprenyl diphosphate -> H+ + Phosphate + Undecaprenyl phosphate  (cytosol)
   Genes: k141_23_31 or k141_26_10
   Rhea 17069, 17070; MetaNetX MNXR105042

44. Undecaprenyl-diphosphatase (periplasm)
   H2O + Undecaprenyl diphosphate -> H+ + Phosphate + Undecaprenyl phosphate  (extracellular space)
   Genes: k141_23_31
   Rhea 17069, 17070; MetaNetX MNXR105042

45. GDP-mannose phyrophosphatase, EC 3.6.1.-, 3.6.1.21
   GDP-D-mannose + H2O -> GMP + 2 H+ + D-Mannose 1-phosphate  (cytosol)
   Rhea 27978, 27979; KEGG R00881; MetaNetX MNXR100092

46. Mannose-1-phosphate guanylyltransferase (GDP), EC 2.7.7.22
   GDP + H+ + D-Mannose 1-phosphate -> GDP-D-mannose + Phosphate  (cytosol)
   Genes: k141_20_125
   Rhea 12905, 12906; KEGG R00883; MetaNetX MNXR101376